1305849.3 (emmamglass/PATHGENN): Phenylpropanoid biosynthesis
Organism: Enterococcus faecium Aus0085
4 reactions and 6 genes.
The model file names no subsystems; reactions are grouped by the subsystem or pathway that their identifiers have in BiGG, VMH, KEGG or MetaCyc, so a group may be only a fragment of its pathway.
The model names genes by KEGG entries, such as efau:EFAU085_02770. These are probably homologs, not this organism's own genes.

1. Beta-D-Glucosyl-2-Coumarinate Glucohydrolase, EC 3.2.1.21
   beta-D-Glucosyl-2-coumarinate + H2O <-> 2-Coumarinate + beta-D-Glucose  (cytosol)
   Genes: efau:EFAU085_02770 or eft:M395_03035 or now:GBF35_11770 or noa:BKM31_32915

2. S-Adenosyl-L-Methionine:Caffeoyl-Coa 3-O-Methyltransferase, EC 2.1.1.104
   5-Hydroxyferuloyl-CoA + S-Adenosyl-L-methionine <-> Sinapoyl-CoA + S-Adenosyl-homocysteine + H+  (cytosol)
   Genes: bce:BC4378

3. phenylacrylic acid decarboxylase, EC 4.1.1.-
   4-Coumarate + H+ -> 4-Vinylphenol + CO2  (cytosol)
   Genes: tfr:BR63_07750

4. rxn02415, EC 4.1.1.-
   Caffeate + H+ -> 3,4-Dihydroxystyrene + CO2  (cytosol)
   Genes: tfr:BR63_07750